One subsystem of Leaf67 (apachecolab/GEM-Generation-Pipeline), a genome-scale metabolic model of an organism or community that the file does not name: 1032 reactions and 340 genes (part 2 of 6).

reaction | equation | compartment | EC | gene rule | PMID
Ferrypioverdine  Pputida specific  Ton dependent transport | Ferrypyoverdine P putida KT2440 specific [extracellular space] + H+ [periplasm] => Ferrypyoverdine P putida KT2440 specific [periplasm] + H+ [cytosol] | several | - | (WP_055996157.1 and WP_055996160.1) or (WP_055996157.1 and WP_055996160.1 and WP_056004157.1) | -
Dehydroglycine Hydratase | Dehydroglycine + H_2O + H+ => Glyoxylate + Ammonium | cytosol | - | none (spontaneous) | -
A4GA | 4-Aminobutanoate + Glyoxylate => Glycine + Succinic semialdehyde | cytosol | - | - | -
Succinate-semialdehyde dehydrogenase (NAD) | H_2O + Nicotinamide adenine dinucleotide + Succinic semialdehyde => 2 H+ + Nicotinamide adenine dinucleotide - reduced + Succinate | cytosol | 1.2.1.16, 1.2.1.24 | WP_055997297.1 | -
O-succinylhomoserine lyase (H2S) | Hydrogen sulfide + O-Succinyl-L-homoserine <=> H+ + L-Homocysteine + Succinate | cytosol | 2.5.1.-, 2.5.1.48 | WP_055999684.1 | -
MS_1 | L-Homocysteine + 5 Methyltetrahydropteroyltri L glutamate C25H36N8O12 <=> Tetrahydropteroyltri L glutamate C24H34N8O12 + L-Methionine | cytosol | - | WP_056002231.1 | -
Methionine oxidation 2 (spontaneous) | Hydrogen peroxide + L-Methionine => H_2O + L-methionine-R-sulfoxide | cytosol | - | none (spontaneous) | -
1,2-Dihydroxy-1,2-dihydrophenylacetyl-CoA Hydratase/Isomerase/Ketothiolase complex | 1,2-Dihydroxy-1,2-dihydrophenylacetyl-CoA + Coenzyme A + 2 H_2O => (3S)-3-Hydroxyadipyl-CoA + Acetyl-CoA + Hydrogen + H+ | cytosol | - | WP_055999455.1 and WP_056001381.1 and WP_056001771.1 | -
B-ketoacyl synthetase (n-C16:1) | Acetyl-CoA + 19 H+ + 7 Malonyl CoA + 13 Nicotinamide adenine dinucleotide phosphate - reduced => 7 CO_2 + 8 Coenzyme A + 6 H_2O + Hexadecenoate (n-C16:1) + 13 Nicotinamide adenine dinucleotide phosphate | cytosol | - | (WP_056000704.1 and WP_056003576.1) or (WP_056000704.1 and WP_056003576.1 and WP_200910784.1) | -
Diaminohydroxyphosphoribosylaminopyrimidine deaminase | 2 5 Diamino 6 hydroxy 4 5 phosphoribosylamino pyrimidine + H_2O => 5-Amino-6-(5'-phosphoribosylamino)uracil + Ammonia | cytosol | - | - | -
D leucine transport via ABC system  periplasm | ATP [cytosol] + H_2O [cytosol] + D Leucine [periplasm] => ADP [cytosol] + H+ [cytosol] + D Leucine [cytosol] + Phosphate [cytosol] | several | - | - | -
D Amino acid dehydrogenase | Flavin adenine dinucleotide oxidized + H_2O + D-Lysine => 6-Amino-2-oxohexanoate + Flavin adenine dinucleotide reduced + Ammonium | cytosol | - | WP_055995665.1 or WP_056001709.1 | -
Dimethylglycine dehydrogenase | N,N-Dimethylglycine + H_2O + Nicotinamide adenine dinucleotide <=> Formaldehyde + H+ + Nicotinamide adenine dinucleotide - reduced + Sarcosine | cytosol | - | - | -
Formaldehyde extrusion pump | Formaldehyde [cytosol] + H+ [periplasm] => Formaldehyde [extracellular space] + H+ [cytosol] | several | - | WP_055998075.1 and WP_056001123.1 | -
Formaldehyde extrusion  pp | Formaldehyde [cytosol] + H+ [periplasm] => Formaldehyde [periplasm] + H+ [cytosol] | several | - | WP_235531956.1 | -
Deamino-NAD+ nucleotidohydrolase | Deamino-NAD+ + H_2O => AMP + 2 H+ + Nicotinate D-ribonucleotide | cytosol | 3.6.1.22, 3.6.1.9 | WP_056001768.1 | -
D valine transport via ABC system  periplasm | ATP [cytosol] + H_2O [cytosol] + D Valine [periplasm] => ADP [cytosol] + H+ [cytosol] + Phosphate [cytosol] + D Valine [cytosol] | several | - | - | -
ECHA191 | CoA-24-ene-cholest-4-en-3-one C8 side chain + H_2O <=> CoA-24-hydroxy-cholest-4-en-3-one C8 side chain | cytosol | - | - | -
FADB2 | CoA-24-hydroxy-cholest-4-en-3-one C8 side chain + Nicotinamide adenine dinucleotide => H+ + Nicotinamide adenine dinucleotide - reduced + CoA-24-one-cholest-4-en-3-one C8 side chain | cytosol | - | - | -
MNXR76950 | Coenzyme A + CoA-24-one-cholest-4-en-3-one C8 side chain => CoA-cholest-4-en-3-one C5 side chain + Propanoyl-CoA | cytosol | - | - | -
MNXR87732 | CoA-cholest-4-en-3-one C5 side chain + Flavin adenine dinucleotide oxidized => CoA-22-ene-cholest-4-en-3-one C5 side chain + Flavin adenine dinucleotide reduced | cytosol | - | - | -
ECHA192 | CoA-22-ene-cholest-4-en-3-one C5 side chain + H_2O <=> CoA-22-hydroxy-cholest-4-en-3-one C5 side chain | cytosol | - | - | -
FADB3 | CoA-22-hydroxy-cholest-4-en-3-one C5 side chain + Nicotinamide adenine dinucleotide => H+ + Nicotinamide adenine dinucleotide - reduced + CoA-22-one-cholest-4-en-3-one C5 side chain | cytosol | - | - | -
MNXR22325 | Coenzyme A + CoA-22-one-cholest-4-en-3-one C5 side chain => Acetyl-CoA + CoA-cholest-4-en-3-one C3 side chain | cytosol | - | - | -
MNXR87738 | CoA-cholest-4-en-3-one C3 side chain + Flavin adenine dinucleotide oxidized + H+ => CoA-20-ene-cholest-4-en-3-one C5 side chain + Flavin adenine dinucleotide reduced | cytosol | - | - | -
ECHA193 | CoA-20-ene-cholest-4-en-3-one C5 side chain + H_2O <=> CoA-20-hydroxy-cholest-4-en-3-one C5 side chain | cytosol | - | - | -
MNXR76960 | CoA-20-hydroxy-cholest-4-en-3-one C5 side chain => Androst-4-ene-3,17-dione + 4 H+ + Propanoyl-CoA | cytosol | - | - | -
MNXR85993 | Androst-4-ene-3,17-dione + Nicotinamide adenine dinucleotide => Androsta-1,4-diene-3,17-dione + H+ + Nicotinamide adenine dinucleotide - reduced | cytosol | - | - | -
R09860 | Androsta-1,4-diene-3,17-dione + H+ + Nicotinamide adenine dinucleotide - reduced + O_2 => 9alpha-Hydroxyandrosta-1,4-diene-3,17-dione + H_2O + Nicotinamide adenine dinucleotide | cytosol | - | - | -
MNXR19078 | 9alpha-Hydroxyandrosta-1,4-diene-3,17-dione => Secophenol | cytosol | - | - | -
MNXR75761 | Secophenol + Reduced FMN + O_2 => 3,4-Dihydroxy-9,10-secoandrosta-1,3,5(10)-triene-9,17-dione + FMN C17H19N4O9P + H_2O | cytosol | - | - | -
R04597 | 3,4-Dihydroxy-9,10-secoandrosta-1,3,5(10)-triene-9,17-dione + O_2 => 9,10-disecoandrosta-1(10),2-dien-4-oate | cytosol | - | WP_056002285.1 | -
MNXR76953 | 9,10-disecoandrosta-1(10),2-dien-4-oate + H_2O => (2Z,4Z)-2-Hydroxyhexa-2,4-dienoic acid + 3-[(3aS,4S,7aS)-7a-Methyl-1,5-dioxo-octahydro-1H-inden-4-yl]propanoic acid | cytosol | - | WP_056002196.1 | -
R09960 | H_2O + (2Z,4Z)-2-Hydroxyhexa-2,4-dienoic acid => 4-Hydroxy-2-oxohexanoic acid + H+ | cytosol | - | - | -
4-hydroxy-2-oxopentanoate aldolase(p-xylene) | 4-Hydroxy-2-oxohexanoic acid => Propanal + Pyruvate | cytosol | 4.1.3.39, 4.1.3.43 | - | -
MNXR22341 | ATP + Coenzyme A + 3 H+ + 3-[(3aS,4S,7aS)-7a-Methyl-1,5-dioxo-octahydro-1H-inden-4-yl]propanoic acid => AMP + 3-[(3aS,4S,7aS)-7a-Methyl-1,5-dioxo-octahydro-1H-inden-4-yl]propanoyl-CoA; + Diphosphate | cytosol | - | WP_055997052.1 | -
HIPB | H+ + 3-[(3aS,4S,7aS)-7a-Methyl-1,5-dioxo-octahydro-1H-inden-4-yl]propanoyl-CoA; + Nicotinamide adenine dinucleotide - reduced => 5-hydroxy-3-[(3aS,4S,5R,7aS)-7a-methyl-1,5-dioxo-octahydro-1H-inden-4-yl]propanoyl-CoA + Nicotinamide adenine dinucleotide | cytosol | - | - | -
MNXR87739 | 5-hydroxy-3-[(3aS,4S,5R,7aS)-7a-methyl-1,5-dioxo-octahydro-1H-inden-4-yl]propanoyl-CoA + Flavin adenine dinucleotide oxidized => Flavin adenine dinucleotide reduced + (2E)-3-[(3aS,4S,5R,7aS)-5-hydroxy-7a-methyl-1-oxo-octahydro-1H-inden-4-yl]prop-2-enoyl-CoA | cytosol | - | WP_055994919.1 | -
MNXR84970 | H_2O + (2E)-3-[(3aS,4S,5R,7aS)-5-hydroxy-7a-methyl-1-oxo-octahydro-1H-inden-4-yl]prop-2-enoyl-CoA => 3-[(3aS,4S,5R,7aS)-5-hydroxy-7a-methyl-1-oxo-octahydro-1H-inden-4-yl]-3-hydroxypropanoyl-CoA | cytosol | - | - | -
MNXR22345 | 3-[(3aS,4S,5R,7aS)-5-hydroxy-7a-methyl-1-oxo-octahydro-1H-inden-4-yl]-3-hydroxypropanoyl-CoA + Nicotinamide adenine dinucleotide => H+ + 3-[(3aS,4S,5R,7aS)-5-hydroxy-7a-methyl-1-oxo-octahydro-1H-inden-4-yl]-3-oxopropanoyl-CoA + Nicotinamide adenine dinucleotide - reduced | cytosol | - | - | -
HIAA | H_2O + 3-[(3aS,4S,5R,7aS)-5-hydroxy-7a-methyl-1-oxo-octahydro-1H-inden-4-yl]-3-oxopropanoyl-CoA => Acetyl-CoA + 3-[(3aS,4S,5R,7aS)-5-hydroxy-7a-methyl-1-oxo-octahydro-1H-indene-4-carboxylate | cytosol | - | - | -
THIA Transport | 3-[(3aS,4S,5R,7aS)-5-hydroxy-7a-methyl-1-oxo-octahydro-1H-indene-4-carboxylate [extracellular space] <=> 3-[(3aS,4S,5R,7aS)-5-hydroxy-7a-methyl-1-oxo-octahydro-1H-indene-4-carboxylate [cytosol] | several | - | - | -
3 hydroxyacyl CoA dehydratase  3 hydroxyheptanoyl CoA | H_2O + Hep 2 enoyl CoA <=> 3 Hydroxyheptanoyl CoA | cytosol | - | WP_056003460.1 | -
3 hydroxyacyl CoA dehydrogenase   3 oxoheptaryl CoA | 3 Hydroxyheptanoyl CoA + Nicotinamide adenine dinucleotide => 3 oxoheptanoyl CoA + H+ + Nicotinamide adenine dinucleotide - reduced | cytosol | - | - | -
Acetyl CoA C acyltransferase  3 oxoheptaryl CoA | 3 oxoheptanoyl CoA + Coenzyme A => Acetyl-CoA + Pentanoyl-CoA | cytosol | - | WP_055994757.1 | -
Fatty acid CoA thioesterase  pentanoate | H_2O + Pentanoyl-CoA => Coenzyme A + H+ + Pentanoate | cytosol | - | WP_200910764.1 | -
Fatty acid  CoA ligase  pentanoate | ATP + Coenzyme A + Pentanoate => AMP + Diphosphate + Pentanoyl-CoA | cytosol | - | - | -
Acyl-CoA dehydrogenase (pentanoyl-CoA) | Flavin adenine dinucleotide oxidized + Pentanoyl-CoA <=> Flavin adenine dinucleotide reduced + Pent-2-enoyl-CoA | cytosol | - | WP_055994922.1 | -
3R  3 Hydroxyacyl CoANADP oxidoreductase | 3 oxoheptanoyl CoA + H+ + Nicotinamide adenine dinucleotide phosphate - reduced <=> 3 Hydroxyheptanoyl CoA + Nicotinamide adenine dinucleotide phosphate | cytosol | - | WP_056003576.1 | -
3 hydroxyacyl Coa dehydratase   3R  3 hydroxyheptanoyl CoA | 3 Hydroxyheptanoyl CoA <=> H_2O + Hep 2 enoyl CoA | cytosol | - | WP_056004381.1 or WP_200910778.1 | -
3 hydroxyacyl CoA dehydratase  3 hydroxyphenylnonanoyl CoA | H_2O + Phenyl nona 2 enoyl CoA <=> 3 Hydroxyphenylnonanoyl CoA | cytosol | - | WP_056003460.1 | -
3 hydroxyacyl CoA dehydrogenase  3 oxophenynonanoyl CoA | 3 Hydroxyphenylnonanoyl CoA + Nicotinamide adenine dinucleotide => 3 Oxophenylnonanoyl CoA + H+ + Nicotinamide adenine dinucleotide - reduced | cytosol | - | - | -
Acetyl CoA C acyltransferase  3 oxophenylnonanoyl CoA | 3 Oxophenylnonanoyl CoA + Coenzyme A => Acetyl-CoA + Phenyl Heptanoyl CoA Phe C70CoA | cytosol | - | - | -
Acyl CoA dehydrogenase  Phenylheptanoyl CoA | Flavin adenine dinucleotide oxidized + 2 H+ + Phenyl Heptanoyl CoA Phe C70CoA <=> Flavin adenine dinucleotide reduced + Phenyl hepta 2 enoyl CoA | cytosol | - | WP_056004063.1 | -
R  Hydroxyacyl CoANADP oxidoreductase | 3 Oxophenylnonanoyl CoA + H+ + Nicotinamide adenine dinucleotide phosphate - reduced <=> 3 Hydroxyphenylnonanoyl CoA + Nicotinamide adenine dinucleotide phosphate | cytosol | - | WP_056003576.1 | -
3 hydroxyacyl Coa dehydratase   3R  3 hydroxyphenylnonanoyl CoA | 3 Hydroxyphenylnonanoyl CoA <=> H_2O + Phenyl nona 2 enoyl CoA | cytosol | - | WP_056004381.1 or WP_200910778.1 | -
3 hydroxyacyl CoA dehydratase  3 hydroxyphenyloctanoyl CoA | H_2O + Phenyl octa 2 enoyl CoA <=> 3 Hydroxyphenyloctanoyl CoA | cytosol | - | WP_056003460.1 | -
3 hydroxyacyl CoA dehydrogenase  3 oxophenyoctanoyl CoA | 3 Hydroxyphenyloctanoyl CoA + Nicotinamide adenine dinucleotide => 3 Oxophenyloctanoyl CoA + H+ + Nicotinamide adenine dinucleotide - reduced | cytosol | - | - | -
Acetyl CoA C acyltransferase  3 oxophenyloctanoyl CoA | 3 Oxophenyloctanoyl CoA + Coenzyme A => Acetyl-CoA + Phenyl Hexanoyl CoA Phe C160CoA | cytosol | - | - | -
Acyl CoA dehydrogenase  Phenylhexanoyl CoA | Flavin adenine dinucleotide oxidized + 2 H+ + Phenyl Hexanoyl CoA Phe C160CoA <=> Flavin adenine dinucleotide reduced + Phenyl hexa 2 enoyl CoA | cytosol | - | WP_056004063.1 | -
3 hydroxyacyl CoA dehydratase  3 hydroxyphenylhexanoyl CoA | H_2O + Phenyl hexa 2 enoyl CoA <=> 3 Hydroxyphenylhexanoyl CoA | cytosol | - | WP_056003460.1 | -
3 hydroxyacyl CoA dehydrogenase  3 oxophenyhexanoyl CoA | 3 Hydroxyphenylhexanoyl CoA + Nicotinamide adenine dinucleotide => 3 Oxophenylhexanoyl CoA + H+ + Nicotinamide adenine dinucleotide - reduced | cytosol | - | - | -
Acetyl CoA C acyltransferase  3 oxophenylhexanoyl CoA | 3 Oxophenylhexanoyl CoA + Coenzyme A => Acetyl-CoA + 4 Phenyl butyryl CoA Phe C4CoA | cytosol | - | - | -
Acyl CoA dehydrogenase  Phenylbutyryl CoA | Flavin adenine dinucleotide oxidized + 2 H+ + 4 Phenyl butyryl CoA Phe C4CoA <=> Flavin adenine dinucleotide reduced + 4 Phenyl but 2 enoyl CoA | cytosol | - | WP_056004063.1 | -
3 hydroxyacyl CoA dehydratase  3 hydroxyphenylbutyryl CoA | H_2O + 4 Phenyl but 2 enoyl CoA <=> 3 Hydroxyphenylbutanoyl CoA | cytosol | - | WP_056003460.1 | -
3 hydroxyacyl CoA dehydrogenase  3 oxophenybutyryl CoA | 3 Hydroxyphenylbutanoyl CoA + Nicotinamide adenine dinucleotide => 3 Oxophenylbutanoyl CoA + H+ + Nicotinamide adenine dinucleotide - reduced | cytosol | - | - | -
Acetyl CoA C acyltransferase  3 oxophenylbutyryl CoA | 3 Oxophenylbutanoyl CoA + Coenzyme A => Acetyl-CoA + Phenylacetyl-CoA | cytosol | - | - | -
Ring 1,2-phenylacetyl-CoA epoxidase (NADPH) | H+ + Nicotinamide adenine dinucleotide phosphate - reduced + O_2 + Phenylacetyl-CoA => H_2O + Nicotinamide adenine dinucleotide phosphate + Ring 1,2-epoxyphenylacetyl-CoA | cytosol | - | - | -
3 hydroxyacyl CoA dehydratase  3 hydroxy 4 acetylthiobutanoyl CoA | 4 acetylthiobut 2 enoyl CoA + H_2O <=> 3 Hydroxy 4 acetylthiobutanyl CoA | cytosol | - | WP_056003460.1 | -
3 Hydroxy 4 Acetylthiobutanoyl CoA Hydrolase | 3 Hydroxy 4 acetylthiobutanyl CoA + H_2O => 3 Hydroxy 4 acetylthiobutanoic acid + Coenzyme A + H+ | cytosol | - | WP_200910764.1 | -
S 3 Hydroxyacetylthio acid transport diffusion C40   periplasm | 3 Hydroxy 4 acetylthiobutanoic acid [periplasm] <=> 3 Hydroxy 4 acetylthiobutanoic acid [cytosol] | several | - | - | -
3 hydroxyacyl CoA dehydratase  3 hydroxy  11Z  octadecenyl CoA | 3 hydroxy 11Z octadecenyl CoA <=> H_2O + Trans cis octadeca 2 11 dienoyl CoA | cytosol | - | WP_056003460.1 | -
3 hydroxyacyl CoA dehydratase  3 hydroxy  5Z  dodedecenyl CoA | S 3 hydroxy 5Z dodedecenyl CoA <=> Trans cis dodedeca 2 5 dienoyl CoA + H_2O | cytosol | - | WP_056003460.1 | -
Acyl CoA dehydrogenase  cis dodedec 5 enoyl CoA  C121d5 | Cis dodedec 5 enoyl CoA + Flavin adenine dinucleotide oxidized + H+ <=> Trans cis dodedeca 2 5 dienoyl CoA + Flavin adenine dinucleotide reduced | cytosol | - | - | -
3 hydroxyacyl Coa dehydratase   3R  3 hydroxy  5Z  dodedecenyl CoA | (R)-Hydroxydodecanoyl-5-en-CoA <=> Trans cis dodedeca 2 5 dienoyl CoA + H_2O | cytosol | - | WP_200910778.1 | -
3 hydroxyacyl CoA dehydratase  3 hydroxy  9Z  octadecenyl CoA | S 3 hydroxy 9Z octadecenyl CoA <=> H_2O + Trans cis octadeca 2 9 dienoyl CoA | cytosol | - | WP_056003460.1 | -
3 hydroxyacyl CoA dehydratase  3 hydroxy  7Z  hexadecenyl CoA | S 3 hydroxy 7Z hexadecenyl CoA <=> H_2O + Trans cis hexadeca 2 7 dienoyl CoA | cytosol | - | WP_056003460.1 | -
3 hydroxyacyl CoA dehydratase  3 hydroxy  6Z  octadecenyl CoA | S 3 hydroxy 6Z octadecenyl CoA <=> H_2O + Trans cis octadeca 2 6 dienoyl CoA | cytosol | - | WP_056003460.1 | -
3 hydroxyacyl CoA dehydratase  3 hydroxy  4Z  hexadecenyl CoA | S 3 hydroxy 4Z hexadecenyl CoA <=> H_2O + Trans cis hexadeca 2 4 dienoyl CoA | cytosol | - | WP_056003460.1 | -
3 hydroxyacyl CoA dehydratase  3 hydroxy  9Z 12Z  octadec dienyl CoA | S 3 hydroxy 9Z 12Z octadecedienyl CoA <=> H_2O + Trans cis cis octadeca 2 9 12 trienoyl CoA | cytosol | - | WP_056003460.1 | -
3 hydroxyacyl CoA dehydratase  3 hydroxy  7Z 10Z  hexadec dienyl CoA | 3-hydroxy-(7Z,10Z)-hexadecadienoyl-CoA <=> H_2O + Trans cis cis hexadeca 2 7 10 trienoyl CoA | cytosol | - | WP_056003460.1 | -
3 hydroxyacyl CoA dehydratase  3 hydroxy  5Z 8Z  tetradec dienyl CoA | S 3 hydroxy 5Z 8Z tetradecedienyl CoA <=> H_2O + Trans cis cis tetradec 2 5 8 trienoyl CoA | cytosol | - | WP_056003460.1 | -
3-hydroxyacyl-CoA dehydratase (3-hydroxyoctadecanoyl-CoA) | (S)-3-Hydroxyoctadecanoyl-CoA <=> H_2O + Trans-Octadec-2-enoyl-CoA | cytosol | 4.2.1.134, 4.2.1.17 | WP_055998298.1 or WP_056003460.1 | -
D-fructose 1-phosphate phosphatase | D-Fructose 1-phosphate + H_2O => D-Fructose + Phosphate | cytosol | - | WP_082449782.1 | -
D-fructose 6-phosphate phosphatase | D-Fructose 6-phosphate + H_2O => D-Fructose + Phosphate | cytosol | - | WP_082449782.1 | -
Fatty-acid-CoA thioesterase (hexadecenoate) | H_2O + Hexadecenoyl-CoA (n-C16:1CoA) => Coenzyme A + H+ + Hexadecenoate (n-C16:1) | cytosol | - | WP_055995571.1 or WP_200910764.1 | -
2-acyl-glycerophospho-ethanolamine acyltransferase (n-C16:1) | 2-Acyl-sn-glycero-3-phosphoethanolamine (n-C16:1) + ATP + Hexadecenoate (n-C16:1) => AMP + Phosphatidylethanolamine (dihexadec-9enoyl, n-C16:1) + Diphosphate | cytosol | - | WP_235531884.1 | -
Phosphatidylethanolamine transport via ABC system (n-C16:1, periplasm) | ATP [cytosol] + H_2O [cytosol] + Phosphatidylethanolamine (dihexadec-9enoyl, n-C16:1) [cytosol] => ADP [cytosol] + H+ [cytosol] + Phosphatidylethanolamine (dihexadec-9enoyl, n-C16:1) [periplasm] + Phosphate [cytosol] | several | - | WP_056001660.1 or WP_056625253.1 | -
Phospholipase A1 (phosphatidylethanolamine, n-C16:1) (periplasm) | H_2O + Phosphatidylethanolamine (dihexadec-9enoyl, n-C16:1) => 2-Acyl-sn-glycero-3-phosphoethanolamine (n-C16:1) + H+ + Hexadecenoate (n-C16:1) | periplasm | - | - | -
2-Acyl-sn-glycero-3-phosphoethanolamine (n-C16:1) transporter via facilitated diffusion (periplasm) | 2-Acyl-sn-glycero-3-phosphoethanolamine (n-C16:1) [periplasm] => 2-Acyl-sn-glycero-3-phosphoethanolamine (n-C16:1) [cytosol] | several | - | WP_056002895.1 | -
2 acyl acyl carrier protein glycerophospho glycerol acyltransferase  n C160 | 2-Acyl-sn-glycero-3-phosphoethanolamine (n-C16:1) + Cis-hexadec-9-enoyl-[acyl-carrier protein] (n-C16:1) => Acyl carrier protein + Phosphatidylethanolamine (dihexadec-9enoyl, n-C16:1) | cytosol | - | WP_056002895.1 | -
Phospholipase A2 (phosphatidylethanolamine, n-C16:1) (periplasm) | H_2O + Phosphatidylethanolamine (dihexadec-9enoyl, n-C16:1) => 1-Acyl-sn-glycero-3-phosphoethanolamine (n-C16:1) + H+ + Hexadecenoate (n-C16:1) | periplasm | - | - | -
Lysophospholipase L1 (2-acylglycerophosphoethanolamine, n-C16:1) (periplasm) | 1-Acyl-sn-glycero-3-phosphoethanolamine (n-C16:1) + H_2O => Sn-Glycero-3-phosphoethanolamine + H+ + Hexadecenoate (n-C16:1) | periplasm | - | WP_056002163.1 | -
Sn-glycerol-3-phosphoethanolamine transport via ABC system (periplasm) | ATP [cytosol] + Sn-Glycero-3-phosphoethanolamine [periplasm] + H_2O [cytosol] => ADP [cytosol] + Sn-Glycero-3-phosphoethanolamine [cytosol] + H+ [cytosol] + Phosphate [cytosol] | several | - | WP_055997986.1 | -
Linoleoyl-CoA hydrolase (18:2(9Z,12Z)) | H_2O + Linoleic coenzyme A => Coenzyme A + H+ + Linoleic acid (all cis C18:2) n-6 | cytosol | 3.1.2.2 | WP_200910764.1 | -
Fatty-acid-CoA thioesterase (hexanoate) | H_2O + Hexanoyl-CoA (n-C6:0CoA) => Coenzyme A + H+ + Hexanoate (n-C6:0) | cytosol | - | WP_200910764.1 | -
Fatty acid CoA thioesterase  heptanoate | H_2O + Heptanoyl-COA => Coenzyme A + H+ + Heptanoate | cytosol | - | WP_200910764.1 | -
Acyl-CoA synthetase (7:0) | ATP + Coenzyme A + Heptanoate => AMP + Heptanoyl-COA + Diphosphate | cytosol | - | - | -
Acyl CoA dehydrogenase  heptanoyl CoA | Flavin adenine dinucleotide oxidized + 2 H+ + Heptanoyl-COA <=> Flavin adenine dinucleotide reduced + Hep 2 enoyl CoA | cytosol | - | - | -
Fatty-acid-CoA thioesterase (octanoate) | H_2O + Octanoyl-CoA (n-C8:0CoA) => Coenzyme A + H+ + Octanoate (n-C8:0) | cytosol | - | WP_200910764.1 | -
Fatty acid CoA thioesterase  nonanoate | H_2O + Nonanoyl CoA => Coenzyme A + H+ + Nonanoate | cytosol | - | WP_200910764.1 | -
Fatty acid  CoA ligase  nonanoic acid | ATP + Coenzyme A + Nonanoate => AMP + Nonanoyl CoA + Diphosphate | cytosol | - | - | -
Acyl CoA dehydrogenase  nonanoyl CoA | Flavin adenine dinucleotide oxidized + Nonanoyl CoA <=> Flavin adenine dinucleotide reduced + 2 H+ + Nona 2 enoyl CoA | cytosol | - | - | -
Iron transport from ferric dicitrate via ABC system  periplasm | ATP [cytosol] + Fe(III)dicitrate [periplasm] + H_2O [cytosol] => ADP [cytosol] + Fe(III)dicitrate [cytosol] + H+ [cytosol] + Phosphate [cytosol] | several | - | WP_056000515.1 | -
Ferric dicitrate reductase  fmn | 2 Fe(III)dicitrate + Reduced FMN => 4 Citrate + 2 Iron (II) + FMN C17H19N4O9P + 2 H+ | cytosol | - | WP_055995931.1 | -
Citrate transport out via proton antiport (periplasm) | Citrate [cytosol] + H+ [periplasm] => Citrate [periplasm] + H+ [cytosol] | several | - | - | -
Citrate proton symport periplasm | Citrate [periplasm] + H+ [periplasm] => Citrate [cytosol] + H+ [cytosol] | several | - | WP_055998178.1 | -
Staphyloferrin A synthase | 2 ATP + 2 Citrate + 3 H+ + Ornithine => 2 AMP + 2 Diphosphate + Staphyloferrin A | cytosol | - | - | -
STFRNAt | Staphyloferrin A [cytosol] => Staphyloferrin A [extracellular space] | several | - | WP_056003288.1 | -
Iron transport from ferric-dicitrate via ABC system (periplasm) | ATP [cytosol] + Fe(III)dicitrate [periplasm] + H_2O [cytosol] => ADP [cytosol] + 2 Citrate [cytosol] + Iron (III) [cytosol] + H+ [cytosol] + Phosphate [cytosol] | several | - | WP_056000515.1 or (WP_056000515.1 and WP_056000518.1) | -
Iron (III) transport via ABC system (GTP) (periplasm) | Iron (III) [periplasm] + GTP [cytosol] + H_2O [cytosol] => Iron (III) [cytosol] + GDP [cytosol] + H+ [cytosol] + Phosphate [cytosol] | several | - | WP_055995905.1 | -
Enterochelin transport2 via ABC system periplasm | ATP [cytosol] + Enterochelin [cytosol] + H_2O [cytosol] => ADP [cytosol] + Enterochelin [periplasm] + H+ [cytosol] + Phosphate [cytosol] | several | - | WP_056001849.1 | -
Enterochelin transport (secretion periplasm) | Enterochelin [periplasm] + H+ [periplasm] => Enterochelin [extracellular space] + H+ [cytosol] | several | - | WP_056004145.1 | -
Fe-enterobactin transport via ABC system (periplasm) | ATP [cytosol] + Fe-enterobactin [periplasm] + H_2O [cytosol] => ADP [cytosol] + Fe-enterobactin [cytosol] + H+ [cytosol] + Phosphate [cytosol] | several | 3.6.3.34 | WP_056000515.1 | -
Fe-enterobactin reduction via nadph | 2 Fe-enterobactin + Nicotinamide adenine dinucleotide phosphate - reduced => 2 Enterochelin + 2 Iron (II) + H+ + Nicotinamide adenine dinucleotide phosphate | cytosol | - | - | -
Enterochelin transport (secretion) | Enterochelin [cytosol] + H+ [periplasm] => Enterochelin [periplasm] + H+ [cytosol] | several | - | WP_055999826.1 | -
N formimino L glutamate inimohydrolase | N-Formimidoyl-L-glutamate + H_2O + H+ => N-Formyl-L-glutamate + Ammonium | cytosol | - | - | -
N Formyl L glutamate amidohydrolase | N-Formyl-L-glutamate + H_2O => Formate + L-Glutamate + H+ | cytosol | - | WP_056003173.1 | -
Glycerol-2-phosphate phosphatase | Glycerol 2-phosphate + H_2O => Glycerol + Phosphate | cytosol | 3.1.3.19 | WP_055999396.1 | -
Sn-glycerol-3-phosphocholine transport via ABC system (periplasm) | ATP [cytosol] + Sn-Glycero-3-phosphocholine [periplasm] + H_2O [cytosol] => ADP [cytosol] + Sn-Glycero-3-phosphocholine [cytosol] + H+ [cytosol] + Phosphate [cytosol] | several | - | WP_055997986.1 | -
Sn-glycerol-3-phosphoglycerol transport via ABC system (periplasm) | ATP [cytosol] + Glycerophosphoglycerol [periplasm] + H_2O [cytosol] => ADP [cytosol] + Glycerophosphoglycerol [cytosol] + H+ [cytosol] + Phosphate [cytosol] | several | - | WP_055997986.1 | -
Sn-glycerol-3-phosphoethanolamine transport via ABC system (periplasm) | ATP [cytosol] + Sn-Glycero-3-phospho-1-inositol [periplasm] + H_2O [cytosol] => ADP [cytosol] + Sn-Glycero-3-phospho-1-inositol [cytosol] + H+ [cytosol] + Phosphate [cytosol] | several | - | WP_055997986.1 | -
Hydrolysis of galactomannan | Galactomannan(n=4 repeat units mannose, alpha-1,4 man) + 3 H_2O => D-Galactose + 3 D-Mannose | cytosol | - | WP_056002628.1 and WP_082449836.1 | -
Galactomannan transport via ABC system | ATP [cytosol] + Galactomannan(n=4 repeat units mannose, alpha-1,4 man) [extracellular space] + H_2O [cytosol] => ADP [cytosol] + Galactomannan(n=4 repeat units mannose, alpha-1,4 man) [cytosol] + H+ [cytosol] + Phosphate [cytosol] | several | - | WP_055996464.1 | -
Hydrolysis of galactomannan | Galactomannan(n=6 repeat units mannose, alpha-1,4 man) + 5 H_2O => 2 D-Galactose + 4 D-Mannose | cytosol | - | WP_056002628.1 and WP_082449836.1 | -
Galactomannan transport via ABC system | ATP [cytosol] + Galactomannan(n=6 repeat units mannose, alpha-1,4 man) [extracellular space] + H_2O [cytosol] => ADP [cytosol] + Galactomannan(n=6 repeat units mannose, alpha-1,4 man) [cytosol] + H+ [cytosol] + Phosphate [cytosol] | several | - | WP_055996464.1 | -
Glycine betaine demethylase | Glycine betaine + H_2O + O_2 => N,N-Dimethylglycine + Formaldehyde + Hydrogen peroxide | cytosol | - | - | -
GDP-mannose mannosyl hydrolase | GDP-D-mannose + H_2O => GDP + H+ + D-Mannose | cytosol | - | - | -
GDP-mannose phyrophosphatase | GDP-D-mannose + H_2O => GMP + 2 H+ + D-Mannose 1-phosphate | cytosol | 3.6.1.-, 3.6.1.21 | - | -
Hydrolysis of glucomannan | Glucomannan (n=4 repeat units, glc beta-1,4 man) + 3 H_2O => D-Glucose + 3 D-Mannose | cytosol | - | WP_056002628.1 and WP_082449836.1 | -
Aldose 1-epimerase (glucose) | D-Glucose (glc__bD[c]) <=> D-Glucose (glc__D[c]) | cytosol | - | WP_055996710.1 or WP_056002007.1 | -
Alpha-D-Glucose 1-epimerase | D-Glucose <=> Beta-D-Glucose | cytosol | - | - | -
GalMr_2 | Alpha D-glucose <=> D-Glucose | cytosol | - | WP_055998723.1 | -
Glucomannan transport via ABC system | ATP [cytosol] + Glucomannan (n=4 repeat units, glc beta-1,4 man) [extracellular space] + H_2O [cytosol] => ADP [cytosol] + Glucomannan (n=4 repeat units, glc beta-1,4 man) [cytosol] + H+ [cytosol] + Phosphate [cytosol] | several | - | WP_055996464.1 | -
Hydrolysis of glucomannan | Glucomannan (n=6 repeat units, glc beta-1,4 man) + 5 H_2O => 2 D-Glucose + 4 D-Mannose | cytosol | - | WP_056002628.1 and WP_082449836.1 | -
Glucomannan transport via ABC system | ATP [cytosol] + Glucomannan (n=6 repeat units, glc beta-1,4 man) [extracellular space] + H_2O [cytosol] => ADP [cytosol] + Glucomannan (n=6 repeat units, glc beta-1,4 man) [cytosol] + H+ [cytosol] + Phosphate [cytosol] | several | - | WP_055996464.1 | -
Alpha-glucuronidase, de-branching xylan | H_2O + Xylan <=> D-Glucuronate + Xylotetraose | cytosol | - | WP_200910762.1 | -
Exo-xylosidase | 3 H_2O + Xylotetraose <=> 4 D-Xylose | cytosol | - | WP_055994554.1 or WP_200910938.1 | -
Exo-xylosidase | 2 H_2O + Xylotriose <=> 3 D-Xylose | cytosol | - | WP_055994554.1 or WP_200910938.1 | -
Exo-xylosidase | H_2O + Xylobiose <=> 2 D-Xylose | cytosol | - | WP_055994554.1 or WP_200910938.1 | -
Glucan hydrolysis by beta-1,4- and beta-1,3 glucosidase | Beta-1,3/1,4-glucan (Barley, n=4, Glc beta1->3,4 Glc) + 3 H_2O => 4 D-Glucose | cytosol | - | WP_055994554.1 or WP_082449748.1 or WP_200910938.1 | -
Glucan hydrolysis by beta-1,4- and beta-1,3 glucosidase | Beta-1,3/1,4-glucan (Barley, n=6, Glc beta1->3,4 Glc) + 5 H_2O => 6 D-Glucose | cytosol | - | WP_055994554.1 or WP_082449748.1 or WP_200910938.1 | -
Glucan transport via ATP transporter | ATP [cytosol] + Beta-1,3/1,4-glucan (Barley, n=6, Glc beta1->3,4 Glc) [extracellular space] + H_2O [cytosol] => ADP [cytosol] + Beta-1,3/1,4-glucan (Barley, n=6, Glc beta1->3,4 Glc) [cytosol] + H+ [cytosol] + Phosphate [cytosol] | several | - | - | -
Glucan transport via ATP transporter | ATP [cytosol] + Beta-1,3/1,4-glucan (Barley, n=4, Glc beta1->3,4 Glc) [extracellular space] + H_2O [cytosol] => ADP [cytosol] + Beta-1,3/1,4-glucan (Barley, n=4, Glc beta1->3,4 Glc) [cytosol] + H+ [cytosol] + Phosphate [cytosol] | several | - | - | -
Glycine betaine CoA thioesterase | Glycine betaine coenzyme A + H_2O => Coenzyme A + Glycine betaine + H+ | cytosol | - | - | -
Glycine betaine transport via proton antiport (periplasm) | Glycine betaine [cytosol] + H+ [periplasm] => Glycine betaine [periplasm] + H+ [cytosol] | several | - | WP_055995827.1 | -
Glycine betaine transport via proton symport (periplasm) | Glycine betaine [periplasm] + H+ [periplasm] => Glycine betaine [cytosol] + H+ [cytosol] | several | - | WP_056003254.1 | -
Sn-Glycerol 2-phosphate transport via ABC system (periplasm) | ATP [cytosol] + Glycerol 2-phosphate [periplasm] + H_2O [cytosol] => ADP [cytosol] + Glycerol 2-phosphate [cytosol] + H+ [cytosol] + Phosphate [cytosol] | several | - | WP_055997986.1 | -
Sn-Glycerol 3-phosphate transport via ABC system (periplasm) | ATP [cytosol] + Glycerol 3-phosphate [periplasm] + H_2O [cytosol] => ADP [cytosol] + Glycerol 3-phosphate [cytosol] + H+ [cytosol] + Phosphate [cytosol] | several | 3.6.3.20 | WP_055997986.1 | -
Acyl-phosphate:glycerol-3-phosphate acyltransferase (C12:0) | Dodecanoly-phosphate (n-C12:0) + Glycerol 3-phosphate => 1-dodecanoyl-sn-glycerol 3-phosphate + H+ + Phosphate | cytosol | - | WP_235531844.1 | -
Acyl-phosphate:glycerol-3-phosphate acyltransferase (C16:1) | Glycerol 3-phosphate + Hexadecanoyl-phosphate (n-C16:1) => 1-hexadec-9-enoyl-sn-glycerol 3-phosphate + H+ + Phosphate | cytosol | - | WP_235531844.1 | -
GLYCS_II | H_2O + (R)-S-Lactoylglutathione => Reduced glutathione + H+ + L-Lactate | cytosol | - | WP_056002092.1 | -
Arsenate reductase | Arsenate + 2 Reduced glutathione + 2 H+ => Arsenite + Oxidized glutathione + H_2O | cytosol | 1.20.4.1 | WP_055995921.1 or WP_055996572.1 or WP_082449747.1 | -
Arsenite transporter via proton antiport  periplasm | Arsenite [cytosol] + H+ [periplasm] => Arsenite [periplasm] + H+ [cytosol] | several | - | WP_056000492.1 | -
L Glycinylglutamine  Gly Gln  transport via ABC system  periplasm | ATP [cytosol] + L glycinylglutamine [periplasm] + H_2O [cytosol] => ADP [cytosol] + L glycinylglutamine [cytosol] + H+ [cytosol] + Phosphate [cytosol] | several | - | WP_055996461.1 and WP_055996464.1 | -
L Glycinylglutamate  Gly Glu  transport via ABC system  periplasm | ATP [cytosol] + L glycinylglutamate [periplasm] + H_2O [cytosol] => ADP [cytosol] + L glycinylglutamate [cytosol] + H+ [cytosol] + Phosphate [cytosol] | several | - | WP_055996461.1 and WP_055996464.1 | -
L Glycinilglycine  Gly Gly  transport via ABC system  periplasm | ATP [cytosol] + Glycylglycine [periplasm] + H_2O [cytosol] => ADP [cytosol] + Glycylglycine [cytosol] + H+ [cytosol] + Phosphate [cytosol] | several | - | WP_055996461.1 and WP_055996464.1 | -
L Glycinylmethionine  Gly Met  transport via ABC system  periplasm | ATP [cytosol] + L Glycinylmethionine [periplasm] + H_2O [cytosol] => ADP [cytosol] + L Glycinylmethionine [cytosol] + H+ [cytosol] + Phosphate [cytosol] | several | - | WP_055996461.1 and WP_055996464.1 | -
L Glycinilphenylalanin  Gly Phe  transport via ABC system  periplasm | ATP [cytosol] + Glycylphenylalanine [periplasm] + H_2O [cytosol] => ADP [cytosol] + Glycylphenylalanine [cytosol] + H+ [cytosol] + Phosphate [cytosol] | several | - | WP_055996461.1 and WP_055996464.1 | -
L Glycinylserine  Gly Ser  transport via ABC system  periplasm | ATP [cytosol] + L glycinylserine [periplasm] + H_2O [cytosol] => ADP [cytosol] + L glycinylserine [cytosol] + H+ [cytosol] + Phosphate [cytosol] | several | - | WP_055996461.1 and WP_055996464.1 | -
Phosphogluconate phosphatase | 6-Phospho-D-gluconate + H_2O => D-Gluconate + Phosphate | cytosol | - | WP_055998598.1 | -
Glycerophosphodiester phosphodiesterase (Glycerophosphoglycerol) | Glycerophosphoglycerol [extracellular space] + H_2O [cytosol] => Glycerol 3-phosphate [cytosol] + Glycerol [cytosol] + H+ [cytosol] | several | - | WP_055997847.1 | -
Glutathione hydralase (periplasmic) | Reduced glutathione + H_2O => Cys Gly + L-Glutamate | cytosol | 3.4.19.13 | WP_056004537.1 | -
Reduced glutathione via ABC system (periplasm) | ATP [cytosol] + Reduced glutathione [periplasm] + H_2O [cytosol] => ADP [cytosol] + Reduced glutathione [cytosol] + H+ [cytosol] + Phosphate [cytosol] | several | - | (WP_055996461.1 and WP_055996467.1) or (WP_055996461.1 and WP_055996467.1 and WP_235531645.1) | -
S-sulfo-L-cysteine sulfite lyase | 2 Reduced glutathione + S-Sulfo-L-cysteine => L-Cysteine + Oxidized glutathione + H+ + Sulfite | cytosol | - | - | -
Glutathione transport | ATP [cytosol] + Reduced glutathione [extracellular space] + H_2O [cytosol] => ADP [cytosol] + Reduced glutathione [cytosol] + H+ [cytosol] + Phosphate [cytosol] | several | - | WP_055996464.1 | -
GTP amine hydrolysis (spontaneous) | GTP + H_2O + H+ => Ammonium + XTP | cytosol | - | none (spontaneous) | -
R hydroxy acyl CoA thioesterase  C40 | (R)-3-Hydroxybutyryl-CoA + H_2O => (R)-3-Hydroxybutanoate + Coenzyme A + H+ | cytosol | - | WP_200910764.1 | -
L Histidinylglycine  His Gly  transport via ABC system  periplasm | ATP [cytosol] + H_2O [cytosol] + L histidinylglycine [periplasm] => ADP [cytosol] + H+ [cytosol] + L histidinylglycine [cytosol] + Phosphate [cytosol] | several | - | WP_055996461.1 and WP_055996464.1 | -
L Histidinylhistidine  His His  transport via ABC system  periplasm | ATP [cytosol] + H_2O [cytosol] + L histidinylhistidine [periplasm] => ADP [cytosol] + H+ [cytosol] + L histidinylhistidine [cytosol] + Phosphate [cytosol] | several | - | WP_055996461.1 and WP_055996464.1 | -
Hydroxyisourate hydrolase | 5-Hydroxyisourate + H_2O <=> 5-Hydroxy-2-oxo-4-ureido-2,5-dihydro-1H-imidazole-5-carboxylate | cytosol | 3.5.2.17 | WP_055998242.1 | -
5-Hydroxy-2-oxo-4-ureido-2,5-dihydro-1H-imidazole-5-carboxylate decarboxylase, spontaneous | 5-Hydroxy-2-oxo-4-ureido-2,5-dihydro-1H-imidazole-5-carboxylate + H+ => Allantoin + CO_2 | cytosol | - | WP_055998155.1 | -
3-phosphohydroxypyruvate phosphatase | 3-Phosphohydroxypyruvate + H_2O => Hydroxypyruvate + Phosphate | cytosol | - | WP_056004045.1 | -
Isoleucine dehydrogenase | H_2O + L-Isoleucine + Nicotinamide adenine dinucleotide <=> R 2 Oxo 3 methylpentanoate + H+ + Nicotinamide adenine dinucleotide - reduced + Ammonium | cytosol | 1.4.1.20, 1.4.1.9 | WP_055994595.1 | -
Valine dehydrogenase | H_2O + L-Isoleucine + Nicotinamide adenine dinucleotide <=> (S)-3-Methyl-2-oxopentanoate + H+ + Nicotinamide adenine dinucleotide - reduced + Ammonium | cytosol | - | WP_055994595.1 | -
Isoamylase | Branching glycogen 4 units + H_2O => Maltotetraose | cytosol | - | WP_056003972.1 | -
L leucylleucine  leuleu  transport via ABC system  periplasm | ATP [cytosol] + H_2O [cytosol] + Leucylleucine [periplasm] => ADP [cytosol] + H+ [cytosol] + Leucylleucine [cytosol] + Phosphate [cytosol] | several | - | WP_055996461.1 and WP_055996464.1 | -
Laminaribiase | H_2O + Laminaribiose => 2 D-Glucose | cytosol | - | WP_055994554.1 or WP_200910938.1 | -
Laminoribiose transport via ABC-transporter | ATP [cytosol] + H_2O [cytosol] + Laminaribiose [extracellular space] => ADP [cytosol] + H+ [cytosol] + Laminaribiose [cytosol] + Phosphate [cytosol] | several | - | WP_235531648.1 | -
Maltotetraose transport via ABC system | ATP [cytosol] + H_2O [cytosol] + Maltotetraose [extracellular space] => ADP [cytosol] + H+ [cytosol] + Maltotetraose [cytosol] + Phosphate [cytosol] | several | 3.6.3 | WP_235531648.1 | -
Maltose transport via ABC system (periplasm) | ATP [cytosol] + H_2O [cytosol] + Maltose [periplasm] => ADP [cytosol] + H+ [cytosol] + Maltose [cytosol] + Phosphate [cytosol] | several | 3.6.3.19 | WP_055996498.1 or WP_055997986.1 | -

Subsystem: G